Nostoc-punctiforme (paromita98/RECONSTRUCTION-OF-GENOME-SCALE-METABOLIC-MODEL): stachyose degradation
Organism: Nostoc punctiforme
9 reactions and 6 genes.

reaction | equation | compartment | EC | gene rule | PMID
rxn00295_c0: UDP-N-acetyl-D-glucosamine 4-epimerase | UDP-N-acetylglucosamine <=> UDP-N-acetyl-D-galactosamine | cytosol | 5.1.3.2 | NC_010628_1_280302_281279 or NC_010628_1_5201821_5200844 or NC_010628_1_6013215_6014171 | -
rxn00808_c0: ATP:D-galactose 1-phosphotransferase | ATP + Galactose => H+ + ADP + D-Galactose 1-phosphate | cytosol | 2.7.1.6 | NC_010628_1_268457_269365 | -
rxn00355_c0: UTP:alpha-D-galactose-1-phosphate uridylyltransferase | UTP + D-Galactose 1-phosphate <=> PPi + UDP-galactose | cytosol | 2.7.7.64, 2.7.7.10 | NC_010628_1_261840_262883 | -
rxn00214_c0: UDPglucose 4-epimerase | UDP-glucose <=> UDP-galactose | cytosol | 5.1.3.2 | NC_010628_1_280302_281279 or NC_010628_1_5201821_5200844 or NC_010628_1_6013215_6014171 | -
rxn00701_c0: UDPglucose:alpha-D-galactose-1-phosphate uridylyltransferase | UDP-glucose + D-Galactose 1-phosphate <=> Glucose-1-phosphate + UDP-galactose | cytosol | 2.7.7.12 | NC_010628_1_261936_262892 | -
rxn00213_c0: UTP:alpha-D-glucose-1-phosphate uridylyltransferase | UTP + Glucose-1-phosphate <=> PPi + UDP-glucose | cytosol | 2.7.7.64, 2.7.7.9 | - | -
rxn02138_c0: dTDPglucose 4-epimerase | dTDPglucose <=> dTDP-galactose | cytosol | 5.1.3.2 | NC_010628_1_280302_281279 or NC_010628_1_5201821_5200844 or NC_010628_1_6013215_6014171 | -
rxn15120_c0: ATP:D-galactose 1-phosphotransferase | ATP + beta D-Galactose => H+ + ADP + D-Galactose 1-phosphate | cytosol | 2.7.1.6 | NC_010628_1_268457_269365 | -
rxn15121_c0: ATP:D-galactose 1-phosphotransferase | ATP + alpha-D-Galactose => H+ + ADP + D-Galactose 1-phosphate | cytosol | 2.7.1.6 | NC_010628_1_268457_269365 | -

Genes: NC_010628_1_280302_281279, NC_010628_1_5201821_5200844, NC_010628_1_6013215_6014171, NC_010628_1_261840_262883, NC_010628_1_261936_262892, NC_010628_1_268457_269365